One subsystem of SRR9219985.asm1 (Gibbons-Lab/2021_microbiome_course_data), a genome-scale metabolic model of an organism or community that the file does not name: 20 reactions and 39 genes.
The model file names no subsystems; reactions are grouped by the subsystem or pathway that their identifiers have in BiGG, VMH, KEGG or MetaCyc, so a group may be only a fragment of its pathway.

1. 3-sulfino-alanine transaminase (irreversible), EC 2.6.1.1
   3-Sulfino-L-alanine + 2-Oxoglutarate + H+ ⇌ 3-Sulfinopyruvate + L-Glutamate  (cytosol)
   Genes: k141_0_20 or k141_59_31 or k141_83_30

2. Alanyl aminopeptidase (cys-gly), EC 3.4.11.1, 3.4.11.2, 3.4.11.23, 3.4.13.-, 3.4.13.18
   Cys Gly + H2O → L-Cysteine + Glycine  (cytosol)
   Genes: k141_0_24 or k141_124_31 or k141_260_20 or k141_260_27 or k141_37_21 or k141_54_128 or (k141_268_32 and k141_54_128)

3. Cysteine Desulfhydrase, EC 4.4.1.1, 4.4.1.28, 4.4.1.8
   L-Cysteine + H2O → Hydrogen sulfide + Ammonium + Pyruvate  (cytosol)
   Genes: k141_109_73 or k141_168_6 or k141_210_297 or k141_210_3 or k141_23_39 or k141_39_59 or k141_42_59

4. Cysteine synthase, EC 2.5.1.47, 2.5.1.65
   O-Acetyl-L-serine + Hydrogen sulfide → Acetate + L-Cysteine + H+  (cytosol)
   Genes: k141_70_84 or k141_70_90

5. Cysteine desulfurase
   L-Cysteine ⇌ L-Alanine + Sulfur  (cytosol)
   Genes: k141_260_27

6. Cysteine transaminase, EC 2.6.1.1, 2.6.1.3
   2-Oxoglutarate + L-Cysteine → L-Glutamate + Mercaptopyruvate  (cytosol)
   Genes: k141_0_20 or k141_251_48 or k141_42_43 or k141_59_31 or k141_83_30

7. 3-mercaptopyruvate sulfurtransferase, EC 2.8.1.2
   Hydrogen cyanide + Mercaptopyruvate → H+ + Pyruvate + Thiocyanate  (cytosol)
   Genes: k141_210_143 or k141_260_18

8. Cysteine synthase, EC 2.5.1.47, 2.5.1.65
   O-Acetyl-L-serine + Hydrogen sulfide → Acetate + L-Cysteine + H+  (cytosol)
   Genes: k141_70_90

9. ASPA2
   3-Sulfino-L-alanine + 2-Oxoglutarate + H+ → 3-Sulfinopyruvate + L-Glutamate  (cytosol)
   Genes: k141_251_48

10. D-cysteine desulfhydrase, EC 4.4.1.15
   D-Cysteine + H2O → Hydrogen sulfide + Ammonium + Pyruvate  (cytosol)
   Genes: k141_210_297

11. Sulfate adenyltransferase, EC 2.7.7.4
   ATP + GTP + H2O + Sulfate → Adenosine 5'-phosphosulfate + GDP + Phosphate + Diphosphate  (cytosol)
   Genes: k141_156_36 and k141_156_37

12. Adenylyl-sulfate kinase, EC 2.7.1.25
   Adenosine 5'-phosphosulfate + ATP → ADP + H+ + 3'-Phosphoadenylyl sulfate  (cytosol)
   Genes: k141_156_35 or k141_156_36 or (k141_156_36 and k141_156_37)

13. Phosphoadenylyl-sulfate reductase (thioredoxin), EC 1.8.4.8
   3'-Phosphoadenylyl sulfate + Reduced thioredoxin → 2 H+ + Adenosine 3',5'-bisphosphate + Sulfite + Oxidized thioredoxin  (cytosol)
   Genes: k141_125_17 or k141_156_40 or k141_24_6 or k141_56_9 or (k141_125_17 and k141_156_40) or (k141_156_40 and k141_24_6)

14. 3',5'-bisphosphate nucleotidase, EC 3.1.3.7, 3.1.3.97
   H2O + Adenosine 3',5'-bisphosphate → AMP + Phosphate  (cytosol)
   Genes: k141_156_29 or k141_54_86

15. Sulfite reductase (NADPH2), EC 1.8.1.2
   5 H+ + 3 Nicotinamide adenine dinucleotide phosphate - reduced + Sulfite → 3 H2O + Hydrogen sulfide + 3 Nicotinamide adenine dinucleotide phosphate  (cytosol)
   Genes: k141_156_41 or k141_156_42 or (k141_156_41 and k141_156_42)

16. Phosphoadenylyl-sulfate reductase (glutaredoxin), EC 1.8.4.8
   Glutaredoxin (reduced) + 3'-Phosphoadenylyl sulfate → Glutaredoxin (oxidized) + 2 H+ + Adenosine 3',5'-bisphosphate + Sulfite  (cytosol)
   Genes: k141_156_40 or k141_210_36 or k141_232_79 or k141_269_80 or (k141_156_40 and k141_210_36) or (k141_156_40 and k141_232_79) or (k141_156_40 and k141_269_80) or (k141_156_40 and k141_276_98)

17. Serine O-acetyltransferase, EC 2.3.1.30
   Acetyl-CoA + L-Serine ⇌ O-Acetyl-L-serine + Coenzyme A  (cytosol)
   Genes: k141_232_76

18. Cysteine synthase  Thiosulfate, EC 2.5.1.47, 2.5.1.49, 4.2.99.8
   O-Acetyl-L-serine + Reduced thioredoxin + Thiosulfate → Acetate + L-Cysteine + H+ + Sulfite + Oxidized thioredoxin  (cytosol)
   Genes: k141_70_84 or k141_70_90

19. O-acetyl-L-serine sulfhydrylase, EC 2.5.1.47
   O-Acetyl-L-serine + Thiosulfate → Acetate + S-Sulfo-L-cysteine  (cytosol)
   Genes: k141_109_73 or k141_70_84 or k141_70_90

20. S-sulfo-L-cysteine sulfite lyase
   2 Reduced glutathione + S-Sulfo-L-cysteine → L-Cysteine + Oxidized glutathione + H+ + Sulfite  (cytosol)

Subsystem: Cysteine Metabolism